One subsystem of JX_bin_8_pep (JianfengLiu1/Biohydrogen_GEMs_iMeta), a genome-scale metabolic model of an organism or community that the file does not name: 26 reactions and 6 genes.
The model file names no subsystems; reactions are grouped by the subsystem or pathway that their identifiers have in BiGG, VMH, KEGG or MetaCyc, so a group may be only a fragment of its pathway.

1. Chloramphenicol transport via TolC system
   Chloramphenicol [periplasm] + H+ [periplasm] => Chloramphenicol [extracellular space] + H+ [cytosol]
   Genes: (JX_bin_8_GM000229 and JX_bin_8_GM000719) or (JX_bin_8_GM000995 and JX_bin_8_GM000996) or (JX_bin_8_GM000994 and JX_bin_8_GM000995 and JX_bin_8_GM001322)

2. Doxorubicin transport via TolC system
   Doxorubicin [periplasm] + H+ [periplasm] => Doxorubicin [extracellular space] + H+ [cytosol]
   Genes: JX_bin_8_GM000995 and JX_bin_8_GM000996

3. Fusidic acid transport via TolC system
   Fusidic acid [periplasm] + H+ [periplasm] => Fusidic acid [extracellular space] + H+ [cytosol]
   Genes: JX_bin_8_GM000995 and JX_bin_8_GM000996

4. Tetracycline transport via TolC system
   H+ [periplasm] + Tetracycline [periplasm] => H+ [cytosol] + Tetracycline [extracellular space]
   Genes: (JX_bin_8_GM000229 and JX_bin_8_GM000719) or (JX_bin_8_GM000995 and JX_bin_8_GM000996) or (JX_bin_8_GM000994 and JX_bin_8_GM000995 and JX_bin_8_GM001322)

5. Novobiocin transport via diffusion (extracellular to periplasm)
   Novobiocin [extracellular space] <=> Novobiocin [periplasm]
   Genes: none (spontaneous)

6. Novobiocin transport via TolC system
   H+ [periplasm] + Novobiocin [periplasm] => H+ [cytosol] + Novobiocin [extracellular space]
   Genes: JX_bin_8_GM000995 and JX_bin_8_GM000996

Boundary reactions, extracellular space, both ways: 2-Dehydro-D-gluconate; L alaninylhistidine; L alaninylleucine; L alaninylthreonine; L alaninyltryptophan; Ampicillin; L glycinylglutamine; L glycinylglutamate; Glycylglycine; L Glycinylmethionine; Glycylphenylalanine; L glycinylserine; Guanine; L histidinylglycine; L histidinylhistidine; Leucylleucine; M-Xylene; Nitrogen; P-methyltoluene; Toluene.

Genes: JX_bin_8_GM000229, JX_bin_8_GM000719, JX_bin_8_GM000995, JX_bin_8_GM000996, JX_bin_8_GM000994, JX_bin_8_GM001322

Subsystem: Transport, Outer Membrane